Metabolic pathways - Syngnathus scovelli (Gulf pipefish) (part 12 of 13)
KEGG pathway sscv01100
Organism: Syngnathus scovelli (Gulf pipefish) (Eukaryotes > Animals > Fishes > other Teleostei)
Projected from a reference pathway through KEGG orthologs, so not all of it need apply to this organism.

## Further reactions
  (3R)-3-Hydroxyacyl-[acyl-carrier protein] <=> trans-2,3-Dehydroacyl-[acyl-carrier protein]. (3R)-3-Hydroxyacyl-[acyl-carrier protein] <=> trans-2,3-Dehydroacyl-[acyl-carrier protein] + H2O (R10208, EC 4.2.1.-). Catalysed by 3-hydroxyacyl-thioester dehydratase, animal type: 125976953.
  P1,P4-Bis(5'-xanthosyl) tetraphosphate <=> XTP. P1,P4-Bis(5'-xanthosyl) tetraphosphate + H2O <=> XTP + Xanthosine 5'-phosphate (R02805, EC 3.6.1.17). Catalysed by bis(5'-nucleosidyl)-tetraphosphatase: nudt2.
  XTP <=> Xanthosine 5'-phosphate. XTP + H2O <=> Xanthosine 5'-phosphate + Diphosphate (R02720, EC 3.6.1.66). Catalysed by XTP/dITP diphosphohydrolase: itpa.
  21-Deoxycortisol <=> Cortisol. 21-Deoxycortisol + [Reduced NADPH---hemoprotein reductase] + Oxygen <=> Cortisol + [Oxidized NADPH---hemoprotein reductase] + H2O (R02838, EC 1.14.14.16). Catalysed by steroid 21-monooxygenase: cyp21a2.
  5-Hydroxyindoleacetaldehyde <=> Serotonin. Serotonin + H2O + Oxygen <=> 5-Hydroxyindoleacetaldehyde + Ammonia + Hydrogen peroxide (R02908, EC 1.4.3.4). Catalysed by monoamine oxidase: maoa.
  Pantetheine <=> Pantetheine 4'-phosphate. ATP + Pantetheine <=> ADP + Pantetheine 4'-phosphate (R02971, EC 2.7.1.33). Catalysed by type II pantothenate kinase: pank1a, pank2.
  Leukotriene B4 <=> Leukotriene A4. Leukotriene A4 + H2O <=> Leukotriene B4 (R03057, EC 3.3.2.6). Catalysed by leukotriene-A4 hydrolase: lta4h (125992455).
  Leukotriene A4 <=> 5(S)-HPETE. 5(S)-HPETE <=> Leukotriene A4 + H2O (R03058, EC 1.13.11.34). Catalysed by arachidonate 5-lipoxygenase: 125978684, 125978685.
  5(S)-HPETE <=> Arachidonate. Arachidonate + Oxygen <=> 5(S)-HPETE (R01595, EC 1.13.11.34). Catalysed by arachidonate 5-lipoxygenase: 125978684, 125978685.
  5(S)-HPETE <=> 5(S)-HETE. 2 Glutathione + 5(S)-HPETE <=> Glutathione disulfide + 5(S)-HETE + H2O (R07034, EC 1.11.1.12). Catalysed by phospholipid-hydroperoxide glutathione peroxidase: gpx4a, 125985250.
  Leukotriene C4 <=> Leukotriene A4. Leukotriene A4 + Glutathione <=> Leukotriene C4 (R03059, EC 4.4.1.20). Catalysed by leukotriene-C4 synthase: ltc4s (125987753).
  3-Mercaptolactate <=> Mercaptopyruvate. 3-Mercaptolactate + NAD+ <=> Mercaptopyruvate + NADH + H+ (R03104, EC 1.1.1.27). Catalysed by L-lactate dehydrogenase: ldha, ldhba.
  N-Formyl-L-aspartate <=> L-Aspartate. N-Formyl-L-aspartate + H2O <=> Formate + L-Aspartate (R00526, EC 3.5.1.15). Catalysed by aspartoacylase: aspa.
  4-Trimethylammoniobutanal <=> 4-Trimethylammoniobutanoate. 4-Trimethylammoniobutanal + NAD+ + H2O <=> 4-Trimethylammoniobutanoate + NADH + H+ (R03283, EC 1.2.1.3, 1.2.1.47). Catalysed by aldehyde dehydrogenase (NAD+): 125972235, 125975135, aldh3a2b, aldh16a1; aldehyde dehydrogenase family 9 member A1: 125975329, 125985388; aldehyde dehydrogenase family 7 member A1: aldh7a1.
  4-Trimethylammoniobutanoate <=> Carnitine. 4-Trimethylammoniobutanoate + 2-Oxoglutarate + Oxygen <=> Carnitine + Succinate + CO2 (R02397, EC 1.14.11.1). Catalysed by gamma-butyrobetaine dioxygenase: bbox1 (125967817).
  Pseudouridine <=> Pseudouridine 5'-phosphate. ATP + Pseudouridine <=> ADP + Pseudouridine 5'-phosphate (R03315, EC 2.7.1.83). Catalysed by pseudouridylate synthase / pseudouridine kinase: zgc:136858.
  D-myo-Inositol 1,3-bisphosphate <=> Inositol 1-phosphate. D-myo-Inositol 1,3-bisphosphate + H2O <=> Inositol 1-phosphate + Orthophosphate (R03330, EC 3.1.3.64). Catalysed by myotubularin: mtm1.
  Protein lysine <=> Procollagen 5-hydroxy-L-lysine. Protein lysine + 2-Oxoglutarate + Oxygen <=> Procollagen 5-hydroxy-L-lysine + Succinate + CO2 (R03376, EC 1.14.11.4). Catalysed by procollagen-lysine,2-oxoglutarate 5-dioxygenase 1: plod1a (125987688); procollagen-lysine,2-oxoglutarate 5-dioxygenase 2: plod2 (125985911); lysyl hydroxylase/galactosyltransferase/glucosyltransferase: plod3 (125992156).
  Procollagen 5-hydroxy-L-lysine <=> 5-(D-Galactosyloxy)-L-lysine-procollagen. UDP-alpha-D-galactose + Procollagen 5-hydroxy-L-lysine <=> UDP + 5-(D-Galactosyloxy)-L-lysine-procollagen (R03380, EC 2.4.1.50). Catalysed by collagen beta-1,O-galactosyltransferase: 125968794, colgalt2b (125971820), cercam (125980067), colgalt1a (125983838); lysyl hydroxylase/galactosyltransferase/glucosyltransferase: plod3.
  L-Hydroxylysine <=> 5-Phosphooxy-L-lysine. GTP + L-Hydroxylysine <=> GDP + 5-Phosphooxy-L-lysine (R03378, EC 2.7.1.81). Catalysed by hydroxylysine kinase: hykk.2 (125970962), 125976203.
  5-Phosphooxy-L-lysine <=> L-2-Aminoadipate 6-semialdehyde. 5-Phosphooxy-L-lysine + H2O <=> L-2-Aminoadipate 6-semialdehyde + Ammonia + Orthophosphate (R10270, EC 4.2.3.134). Catalysed by 5-phosphonooxy-L-lysine phospho-lyase: phykpl (125983246).
  1-(1-Alkenyl)-sn-glycero-3-phosphoethanolamine <=> sn-Glycero-3-phosphoethanolamine. 1-(1-Alkenyl)-sn-glycero-3-phosphoethanolamine + H2O <=> Aldehyde + sn-Glycero-3-phosphoethanolamine (R03415, EC 3.3.2.2). Catalysed by alkenylglycerophosphocholine hydrolase: tmem86a (125970649), tmem86b (125984170).
  N6,N6,N6-Trimethyl-L-lysine <=> (3S)-3-Hydroxy-N6,N6,N6-trimethyl-L-lysine. N6,N6,N6-Trimethyl-L-lysine + 2-Oxoglutarate + Oxygen <=> (3S)-3-Hydroxy-N6,N6,N6-trimethyl-L-lysine + Succinate + CO2 (R03451, EC 1.14.11.8). Catalysed by trimethyllysine dioxygenase: tmlhe (125982192).
  1D-myo-Inositol 3,4,5,6-tetrakisphosphate <=> 1D-myo-Inositol 1,3,4,5,6-pentakisphosphate. ATP + 1D-myo-Inositol 3,4,5,6-tetrakisphosphate <=> ADP + 1D-myo-Inositol 1,3,4,5,6-pentakisphosphate (R03479, EC 2.7.1.134). Catalysed by inositol-1,3,4-trisphosphate 5/6-kinase / inositol-tetrakisphosphate 1-kinase: 125971759, itpk1b.
  Phylloquinone <=> Vitamin K1 epoxide. Phylloquinone + Oxidized dithiothreitol + H2O <=> Vitamin K1 epoxide + Dithiothreitol (R03511, EC 1.17.4.4). Catalysed by vitamin-K-epoxide reductase (warfarin-sensitive): vkorc1l1 (125982417), vkorc1 (125990938).
  Vitamin K1 epoxide <=> Phylloquinol. Gla protein + Vitamin K1 epoxide + H2O <=> Gla protein precursor + Phylloquinol + CO2 + Oxygen (R05144, EC 4.1.1.90). Catalysed by vitamin K-dependent gamma-carboxylase: ggcx (125980049).
  2-Hydroxyglutarate <=> 2-Oxoglutarate. 2-Hydroxyglutarate + FAD <=> 2-Oxoglutarate + FADH2 (R03534, EC 1.1.99.2). Catalysed by 2-hydroxyglutarate dehydrogenase: l2hgdh (125981028).
  Carbamate <=> Carbamoyl phosphate. ATP + Carbamate <=> ADP + Carbamoyl phosphate (R01395, EC 6.3.5.5). Catalysed by carbamoyl-phosphate synthase / aspartate carbamoyltransferase / dihydroorotase: cad.
  L-Selenocysteine <=> L-Alanine + Hydrogen selenide. L-Selenocysteine + Reduced acceptor <=> Hydrogen selenide + L-Alanine + Acceptor (R03599, EC 4.4.1.16). Catalysed by selenocysteine lyase: scly (125970712).
  Hydrogen selenide <=> Selenophosphoric acid. ATP + Hydrogen selenide + H2O <=> AMP + Selenophosphoric acid + Orthophosphate (R03595, EC 2.7.9.3). Catalysed by selenide, water dikinase: sephs1 (125970489), sephs3 (125987868).
  Selenophosphoric acid <=> L-Selenocysteinyl-tRNA(Sec). O-Phosphoseryl-tRNA(Sec) + Selenophosphoric acid + H2O <=> L-Selenocysteinyl-tRNA(Sec) + 2 Orthophosphate (R08224, EC 2.9.1.2). Catalysed by O-phospho-L-seryl-tRNASec:L-selenocysteinyl-tRNA synthase: sepsecs (125978433).
  Linoleate <=> Phosphatidylcholine. Phosphatidylcholine + H2O <=> 1-Acyl-sn-glycero-3-phosphocholine + Linoleate (R07064, EC 3.1.1.4). Catalysed by secretory phospholipase A2: pla2g1b, pla2g12a, 125969511, pla2g12b, 125979655, pla2g10; phospholipase B1, membrane-associated: plb1, si:dkey-177p2.18, 125990671; cytosolic phospholipase A2: pla2g4ab, 125978485; calcium-independent phospholipase A2: pla2g6; HRAS-like suppressor 3: 125984616, plaat1l.
  Glutaminyl-tRNA <=> L-Glutamine. ATP + L-Glutamine + tRNA(Gln) <=> AMP + Diphosphate + Glutaminyl-tRNA (R03652, EC 6.1.1.18). Catalysed by glutaminyl-tRNA synthetase: qars1 (125988448).
  L-Dopachrome <=> 5,6-Dihydroxyindole-2-carboxylate (R03673, EC 5.3.3.12). Catalysed by dopachrome tautomerase: dct (125973963).
  5,6-Dihydroxyindole-2-carboxylate <=> 5,6-Indolequinone-2-carboxylic acid. 2 5,6-Dihydroxyindole-2-carboxylate + Oxygen <=> 2 5,6-Indolequinone-2-carboxylic acid + 2 H2O (R08965, EC 1.14.18.-). Catalysed by tyrosinase-related protein 1: tyrp1b (125969120), 125977803.
  5,6-Dihydroxyindole <=> Indole-5,6-quinone. 2 5,6-Dihydroxyindole + Oxygen <=> 2 Indole-5,6-quinone + 2 H2O (R04884, EC 1.14.18.1). Catalysed by tyrosinase: tyr, 125982324.
  Aminoacetone <=> Methylglyoxal. Aminoacetone + H2O + Oxygen <=> Methylglyoxal + Ammonia + Hydrogen peroxide (R02529, EC 1.4.3.21, 1.4.3.4). Catalysed by monoamine oxidase: maoa; primary-amine oxidase: aoc2.
  Linoleoyl-CoA <=> gamma-Linolenoyl-CoA. Linoleoyl-CoA + 2 Ferrocytochrome b5 + Oxygen + 2 H+ <=> gamma-Linolenoyl-CoA + 2 Ferricytochrome b5 + 2 H2O (R03814, EC 1.14.19.3). Catalysed by acyl-CoA 6-desaturase (Delta-6 desaturase): fads2 (125970130).
  Phylloquinone <=> Phylloquinol. Phylloquinone + NADH + H+ <=> Phylloquinol + NAD+ (R03816, EC 1.6.5.2). Catalysed by NAD(P)H dehydrogenase (quinone): nqo1.
  Tryparedoxin <=> Tryparedoxin disulfide. 2'-Deoxyribonucleoside diphosphate + Tryparedoxin disulfide + H2O <=> Ribonucleoside diphosphate + Tryparedoxin (R08363, EC 1.17.4.1). Catalysed by ribonucleoside-diphosphate reductase subunit M1: rrm1; ribonucleoside-diphosphate reductase subunit M2: 125987060, rrm2, 125990658.
  Protein lysine <=> Protein N6-methyl-L-lysine. Protein lysine + S-Adenosyl-L-methionine <=> Protein N6-methyl-L-lysine + S-Adenosyl-L-homocysteine (R03875, EC 2.1.1.354, 2.1.1.355, 2.1.1.356, 2.1.1.357, 2.1.1.359, 2.1.1.360, 2.1.1.361, 2.1.1.364, 2.1.1.367, 2.1.1.370, 2.1.1.371, 2.1.1.60). Catalysed by [histone H3]-lysine9 N-methyltransferase (ecotropic virus integration site 1 protein): mecom (125971781); [histone H3]-lysine4 N-trimethyltransferase ASH1L: ash1l (125986976); [histone H3]-lysine4 N-trimethyltransferase MLL1: kmt2a (125972871); [histone H3]-lysine4 N-trimethyltransferase MLL2: kmt2d (125989448); [histone H3]-lysine4 N-trimethyltransferase MLL3: kmt2cb (125984481), 125985779; [histone H3]-lysine4 N-trimethyltransferase MLL5: kmt2e (125992144); [histone H3]-lysine9 N-trimethyltransferase SUV39H: suv39h1a (125988769); [histone H3]-lysine9 N-trimethyltransferase EHMT: ehmt1b (125979190), ehmt2 (125987520), ehmt1a (125994738); [histone H3]-lysine4 N-trimethyltransferase SETD1: setd1ba (125979699), setd1a (125983463); [histone H3]-lysine36 N-trimethyltransferase: setd2 (125975337); [histone H3]-lysine36 N-dimethyltransferase NSD2: nsd2 (125980624); [histone H3]-lysine4 N-dimethyltransferase / [histone H3]-lysine27 N-dimethyltransferase: nsd3 (125993778); [histone H3]-lysine4/36 N-trimethyltransferase SMYD: smyd2a (125967655), smyd3 (125967713), 125979820, 125989855, smyd1b (125994339); [histone H3]-lysine79 N-trimethyltransferase: dot1l (125974533); [histone H4]-lysine20 N-methyltransferase SETD8: kmt5aa (125979925), kmt5ab (125994152); [histone H3]-lysine27 N-trimethyltransferase EZH2: ezh2 (125986045); [histone H3]-lysine4 N-methyltransferase: setd7 (125988864); [histone H3]-lysine9 N-trimethyltransferase PRDM2: prdm2b (125977711), 125989157; [histone H3]-lysine36 N-dimethyltransferase SETMAR: setmar (125977362); [histone H3]-lysine4 N-trimethyltransferase MLL4: kmt2bb (125975503), kmt2ba (125987183); [histone H3]-lysine36 N-dimethyltransferase NSD1: nsd1b (125981764), nsd1a (125982156); [histone H3]-lysine27 N-trimethyltransferase EZH1: ezh1 (125983811); [histone H3]-lysine9 N-trimethyltransferase SETDB2: setdb2 (125989184); calmodulin-lysine N-methyltransferase: camkmt (125978427); [histone H4]-lysine20 N-methyltransferase PRDM6: prdm6 (125994035); [histone H3]-lysine4 N-trimethyltransferase PRDM7/9: 125991454; [histone H3]-lysine9 N-methyltransferase: prdm16 (125988378).
  Protein N6-methyl-L-lysine <=> Protein N6,N6-dimethyl-L-lysine. S-Adenosyl-L-methionine + Protein N6-methyl-L-lysine <=> S-Adenosyl-L-homocysteine + Protein N6,N6-dimethyl-L-lysine (R04866, EC 2.1.1.354, 2.1.1.355, 2.1.1.356, 2.1.1.357, 2.1.1.359, 2.1.1.360, 2.1.1.362, 2.1.1.370, 2.1.1.371, 2.1.1.60). Catalysed by [histone H3]-lysine4 N-trimethyltransferase ASH1L: ash1l; [histone H3]-lysine4 N-trimethyltransferase MLL1: kmt2a; [histone H3]-lysine4 N-trimethyltransferase MLL2: kmt2d; [histone H3]-lysine4 N-trimethyltransferase MLL3: kmt2cb, 125985779; [histone H3]-lysine4 N-trimethyltransferase MLL5: kmt2e; [histone H3]-lysine9 N-trimethyltransferase SUV39H: suv39h1a; [histone H3]-lysine9 N-trimethyltransferase EHMT: ehmt1b, ehmt2, ehmt1a; [histone H3]-lysine4 N-trimethyltransferase SETD1: setd1ba, setd1a; [histone H3]-lysine36 N-trimethyltransferase: setd2; [histone H3]-lysine36 N-dimethyltransferase NSD2: nsd2; [histone H3]-lysine4 N-dimethyltransferase / [histone H3]-lysine27 N-dimethyltransferase: nsd3; [histone H3]-lysine4/36 N-trimethyltransferase SMYD: smyd2a, smyd3, 125979820, 125989855, smyd1b; [histone H3]-lysine79 N-trimethyltransferase: dot1l; [histone H4]-N-methyl-L-lysine20 N-methyltransferase: kmt5b (125966765); [histone H3]-lysine27 N-trimethyltransferase EZH2: ezh2; [histone H3]-lysine9 N-trimethyltransferase PRDM2: prdm2b, 125989157; [histone H3]-lysine36 N-dimethyltransferase SETMAR: setmar; [histone H3]-lysine4 N-trimethyltransferase MLL4: kmt2bb, kmt2ba; [histone H3]-lysine36 N-dimethyltransferase NSD1: nsd1b, nsd1a; [histone H3]-lysine27 N-trimethyltransferase EZH1: ezh1; [histone H3]-lysine9 N-trimethyltransferase SETDB2: setdb2; calmodulin-lysine N-methyltransferase: camkmt; [histone H3]-lysine4 N-trimethyltransferase PRDM7/9: 125991454.
  Protein N6,N6-dimethyl-L-lysine <=> Protein N6,N6,N6-trimethyl-L-lysine. S-Adenosyl-L-methionine + Protein N6,N6-dimethyl-L-lysine <=> S-Adenosyl-L-homocysteine + Protein N6,N6,N6-trimethyl-L-lysine (R04867, EC 2.1.1.354, 2.1.1.355, 2.1.1.356, 2.1.1.359, 2.1.1.360, 2.1.1.366, 2.1.1.60). Catalysed by [histone H3]-lysine4 N-trimethyltransferase ASH1L: ash1l; [histone H3]-lysine4 N-trimethyltransferase MLL1: kmt2a; [histone H3]-lysine4 N-trimethyltransferase MLL2: kmt2d; [histone H3]-lysine4 N-trimethyltransferase MLL3: kmt2cb, 125985779; [histone H3]-lysine4 N-trimethyltransferase MLL5: kmt2e; [histone H3]-lysine9 N-trimethyltransferase SUV39H: suv39h1a; [histone H3]-lysine9 N-trimethyltransferase EHMT: ehmt1b, ehmt2, ehmt1a; [histone H3]-N6,N6-dimethyl-lysine9 N-methyltransferase: setdb1b (125975637); [histone H3]-lysine4 N-trimethyltransferase SETD1: setd1ba, setd1a; [histone H3]-lysine36 N-trimethyltransferase: setd2; [histone H3]-lysine36 N-dimethyltransferase NSD2: nsd2; [histone H3]-lysine4 N-dimethyltransferase / [histone H3]-lysine27 N-dimethyltransferase: nsd3; [histone H3]-lysine4/36 N-trimethyltransferase SMYD: smyd2a, smyd3, 125979820, 125989855, smyd1b; [histone H3]-lysine79 N-trimethyltransferase: dot1l; [histone H3]-lysine27 N-trimethyltransferase EZH2: ezh2; [histone H3]-lysine9 N-trimethyltransferase PRDM2: prdm2b, 125989157; [histone H3]-lysine4 N-trimethyltransferase MLL4: kmt2bb, kmt2ba; [histone H3]-lysine36 N-dimethyltransferase NSD1: nsd1b, nsd1a; [histone H3]-lysine27 N-trimethyltransferase EZH1: ezh1; [histone H3]-lysine9 N-trimethyltransferase SETDB2: setdb2; calmodulin-lysine N-methyltransferase: camkmt; [histone H3]-lysine4 N-trimethyltransferase PRDM7/9: 125991454.
  Glutaminyl-tRNA <=> L-Glutamyl-tRNA(Gln). Glutaminyl-tRNA + L-Glutamate + Orthophosphate + ADP <=> L-Glutamyl-tRNA(Gln) + L-Glutamine + ATP + H2O (R03905, EC 6.3.5.7). Catalysed by aspartyl-tRNA(Asn)/glutamyl-tRNA(Gln) amidotransferase subunit A: qrsl1 (125980887); aspartyl-tRNA(Asn)/glutamyl-tRNA(Gln) amidotransferase subunit B: gatb (125968808); aspartyl-tRNA(Asn)/glutamyl-tRNA(Gln) amidotransferase subunit C: gatc (125993713).
  Chondroitin <=> Dermatan (R04104, EC 5.1.3.19). Catalysed by chondroitin-glucuronate 5-epimerase: 125986351, dse (125990587).
  3-Hydroxyisovaleryl-CoA <=> 3-Methylcrotonyl-CoA. 3-Hydroxyisovaleryl-CoA <=> 3-Methylcrotonyl-CoA + H2O (R04137, EC 4.2.1.17). Catalysed by enoyl-CoA hydratase: echs1; enoyl-CoA hydratase / 3-hydroxyacyl-CoA dehydrogenase / 3,2-trans-enoyl-CoA isomerase: ehhadh; enoyl-CoA hydratase / long-chain 3-hydroxyacyl-CoA dehydrogenase: hadhab.
  2-Acyl-1-alkyl-sn-glycero-3-phosphate <=> 1-Alkyl-2-acylglycerol. 2-Acyl-1-alkyl-sn-glycero-3-phosphate + H2O <=> 1-Alkyl-2-acylglycerol + Orthophosphate (R04162, EC 3.1.3.4). Catalysed by phospholipid phosphatase: plpp2b, 125968783, plpp3, plpp1a, 125981080, ppap2d, 125985426, 125993738.
  Globoside <=> alpha-D-Galactosyl-(1->4)-beta-D-galactosyl-(1->4)-beta-D-glucosyl-(1<->1)-ceramide. alpha-D-Galactosyl-(1->4)-beta-D-galactosyl-(1->4)-beta-D-glucosyl-(1<->1)-ceramide + N-Acetyl-D-galactosamine <=> Globoside + H2O (R04184, EC 3.2.1.52). Catalysed by hexosaminidase: hexb.
  alpha-D-Galactosyl-(1->4)-beta-D-galactosyl-(1->4)-beta-D-glucosyl-(1<->1)-ceramide <=> Lactosylceramide. alpha-D-Galactosyl-(1->4)-beta-D-galactosyl-(1->4)-beta-D-glucosyl-(1<->1)-ceramide + H2O <=> D-Galactose + Lactosylceramide (R03618, EC 3.2.1.22). Catalysed by alpha-galactosidase: gla.
  (2S,3S)-3-Hydroxy-2-methylbutanoyl-CoA <=> 2-Methylacetoacetyl-CoA. (2S,3S)-3-Hydroxy-2-methylbutanoyl-CoA + NAD+ <=> 2-Methylacetoacetyl-CoA + NADH + H+ (R04203, EC 1.1.1.178, 1.1.1.35). Catalysed by 3-hydroxyacyl-CoA dehydrogenase: hadh; enoyl-CoA hydratase / 3-hydroxyacyl-CoA dehydrogenase / 3,2-trans-enoyl-CoA isomerase: ehhadh; 3-hydroxyacyl-CoA dehydrogenase / 3-hydroxy-2-methylbutyryl-CoA dehydrogenase: hsd17b10 (125989420).
  (2S,3S)-3-Hydroxy-2-methylbutanoyl-CoA <=> 2-Methylbut-2-enoyl-CoA. (2S,3S)-3-Hydroxy-2-methylbutanoyl-CoA <=> 2-Methylbut-2-enoyl-CoA + H2O (R04204, EC 4.2.1.17). Catalysed by enoyl-CoA hydratase: echs1; enoyl-CoA hydratase / 3-hydroxyacyl-CoA dehydrogenase / 3,2-trans-enoyl-CoA isomerase: ehhadh; enoyl-CoA hydratase / long-chain 3-hydroxyacyl-CoA dehydrogenase: hadhab.
  2-Methylbut-2-enoyl-CoA <=> (S)-2-Methylbutanoyl-CoA. (S)-2-Methylbutanoyl-CoA + Acceptor <=> 2-Methylbut-2-enoyl-CoA + Reduced acceptor (R03172, EC 1.3.8.1, 1.3.8.5, 1.3.8.7). Catalysed by butyryl-CoA dehydrogenase: acads; acyl-CoA dehydrogenase: acadm; short-chain 2-methylacyl-CoA dehydrogenase: acadsb.
  2-Aminoethylphosphonate <=> CMP-2-aminoethylphosphonate. CTP + 2-Aminoethylphosphonate <=> Diphosphate + CMP-2-aminoethylphosphonate (R04247, EC 2.7.7.14). Catalysed by ethanolamine-phosphate cytidylyltransferase: pcyt2, 125984228.
  CMP-2-aminoethylphosphonate <=> Diacylglyceryl-2-aminoethylphosphonate. CMP-2-aminoethylphosphonate + 1,2-Diacyl-sn-glycerol <=> CMP + Diacylglyceryl-2-aminoethylphosphonate (R04920, EC 2.7.8.1). Catalysed by ethanolaminephosphotransferase: selenoi; choline/ethanolamine phosphotransferase: cept1b.
  trans-3-Hydroxy-L-proline <=> 1-Pyrroline-2-carboxylate. trans-3-Hydroxy-L-proline <=> 1-Pyrroline-2-carboxylate + H2O (R04374, EC 4.2.1.77). Catalysed by trans-L-3-hydroxyproline dehydratase: 125990697.
  1-(1-Alkenyl)-sn-glycero-3-phosphoethanolamine <=> O-1-Alk-1-enyl-2-acyl-sn-glycero-3-phosphoethanolamine. Acyl-CoA + 1-(1-Alkenyl)-sn-glycero-3-phosphoethanolamine <=> CoA + O-1-Alk-1-enyl-2-acyl-sn-glycero-3-phosphoethanolamine (R04413, EC 2.3.1.121). Catalysed by lysophospholipid acyltransferase: lpcat4.
  O-1-Alk-1-enyl-2-acyl-sn-glycero-3-phosphoethanolamine <=> 1-Alkyl-2-acylglycerophosphoethanolamine. 1-Alkyl-2-acylglycerophosphoethanolamine + 2 Ferrocytochrome b5 + Oxygen + 2 H+ <=> O-1-Alk-1-enyl-2-acyl-sn-glycero-3-phosphoethanolamine + 2 Ferricytochrome b5 + 2 H2O (R04571, EC 1.14.19.77). Catalysed by plasmanylethanolamine desaturase: peds1b (125988032).
  O-1-Alk-1-enyl-2-acyl-sn-glycero-3-phosphoethanolamine <=> 1-Alkenyl-2-acylglycerol. O-1-Alk-1-enyl-2-acyl-sn-glycero-3-phosphoethanolamine + CMP <=> 1-Alkenyl-2-acylglycerol + CDP-ethanolamine (R07384, EC 2.7.8.1). Catalysed by ethanolaminephosphotransferase: selenoi; choline/ethanolamine phosphotransferase: cept1b.
  O-1-Alk-1-enyl-2-acyl-sn-glycero-3-phosphoethanolamine <=> 2-Acyl-1-(1-alkenyl)-sn-glycero-3-phosphate. O-1-Alk-1-enyl-2-acyl-sn-glycero-3-phosphoethanolamine + H2O <=> 2-Acyl-1-(1-alkenyl)-sn-glycero-3-phosphate + Ethanolamine (R07385, EC 3.1.4.4). Catalysed by phospholipase D1/2: pld1a, pld2, 125986310; phospholipase D3/4: pld3, 125981431, pld7.
  Phosphatidylinositol-3,4,5-trisphosphate <=> 1-Phosphatidyl-D-myo-inositol 4,5-bisphosphate. Phosphatidylinositol-3,4,5-trisphosphate + H2O <=> 1-Phosphatidyl-D-myo-inositol 4,5-bisphosphate + Orthophosphate (R04513, EC 3.1.3.67). Catalysed by phosphatidylinositol-3,4,5-trisphosphate 3-phosphatase and dual-specificity protein phosphatase PTEN: 125978447, 125991665.
  Phosphatidylinositol-3,4,5-trisphosphate <=> 1-Phosphatidyl-D-myo-inositol 4,5-bisphosphate. ATP + 1-Phosphatidyl-D-myo-inositol 4,5-bisphosphate <=> ADP + Phosphatidylinositol-3,4,5-trisphosphate (R04545, EC 2.7.1.153). Catalysed by phosphatidylinositol-4,5-bisphosphate 3-kinase catalytic subunit alpha/beta/delta: pik3cb (125972530), pik3ca (125976273), 125984586, pik3cd (125988606), zgc:158659 (125991958); phosphatidylinositol-4,5-bisphosphate 3-kinase catalytic subunit gamma: pik3cg (125992213).
  D-Galactosyl-N-acetyl-D-galactosaminyl-(N-acetylneuraminyl)-D-galactosyl-D-glucosylceramide <=> N-Acetyl-D-galactosaminyl-(N-acetylneuraminyl)-D-galactosyl-D-glucosylceramide. D-Galactosyl-N-acetyl-D-galactosaminyl-(N-acetylneuraminyl)-D-galactosyl-D-glucosylceramide + H2O <=> N-Acetyl-D-galactosaminyl-(N-acetylneuraminyl)-D-galactosyl-D-glucosylceramide + D-Galactose (R04633, EC 3.2.1.23). Catalysed by beta-galactosidase: glb1.
  N-Acetyl-D-galactosaminyl-(N-acetylneuraminyl)-D-galactosyl-D-glucosylceramide <=> GM3. N-Acetyl-D-galactosaminyl-(N-acetylneuraminyl)-D-galactosyl-D-glucosylceramide + H2O <=> GM3 + N-Acetyl-D-galactosamine (R04586, EC 3.2.1.52). Catalysed by hexosaminidase: hexb.
  GM3 <=> Lactosylceramide. Lactosylceramide + N-Acetylneuraminate <=> GM3 + H2O (R03491, EC 3.2.1.18). Catalysed by sialidase-1: neu1; sialidase-2/3/4: neu4, 125981794.
  17alpha,21-Dihydroxy-5beta-pregnane-3,11,20-trione <=> Cortisone. 17alpha,21-Dihydroxy-5beta-pregnane-3,11,20-trione + NADP+ <=> Cortisone + NADPH + H+ (R02893, EC 1.3.1.3). Catalysed by 3-oxo-5-beta-steroid 4-dehydrogenase: 125970180, 125992190.
  Dihydrocortisol <=> Cortisol. Dihydrocortisol + NADP+ <=> Cortisol + NADPH + H+ (R02841, EC 1.3.1.3). Catalysed by 3-oxo-5-beta-steroid 4-dehydrogenase: 125970180, 125992190.
  21-Deoxycortisol <=> 11beta-Hydroxyprogesterone. 21-Deoxycortisol + [Oxidized NADPH---hemoprotein reductase] + H2O <=> 11beta-Hydroxyprogesterone + [Reduced NADPH---hemoprotein reductase] + Oxygen (R04852, EC 1.14.14.19). Catalysed by steroid 17alpha-monooxygenase / 17alpha-hydroxyprogesterone deacetylase: cyp17a1, cyp17a2.
  5-Hydroxyindoleacetaldehyde <=> 5-Hydroxyindoleacetate. 5-Hydroxyindoleacetaldehyde + NAD+ + H2O <=> 5-Hydroxyindoleacetate + H+ + NADH (R04903, EC 1.2.1.3). Catalysed by aldehyde dehydrogenase (NAD+): 125972235, 125975135, aldh3a2b, aldh16a1; aldehyde dehydrogenase family 9 member A1: 125975329, 125985388; aldehyde dehydrogenase family 7 member A1: aldh7a1.
  5-Hydroxykynurenamine <=> 4,6-Dihydroxyquinoline. 5-Hydroxykynurenamine + H2O + Oxygen <=> 4,6-Dihydroxyquinoline + Ammonia + Hydrogen peroxide + H2O (R04908, EC 1.4.3.4). Catalysed by monoamine oxidase: maoa.
  5-Hydroxykynurenamine <=> 5-Hydroxykynurenine. 5-Hydroxykynurenamine + CO2 <=> 5-Hydroxykynurenine (R04909, EC 4.1.1.28). Catalysed by aromatic-L-amino-acid/L-tryptophan decarboxylase: ddc.
  Se-Methyl-L-selenocysteine <=> Methaneselenol. Se-Methyl-L-selenocysteine + H2O <=> Pyruvate + Ammonia + Methaneselenol (R09366, EC 4.4.1.1, 4.4.1.13). Catalysed by kynurenine---oxoglutarate transaminase / cysteine-S-conjugate beta-lyase / glutamine---phenylpyruvate transaminase: 125966900, 125979767; cystathionine gamma-lyase: 125975945.
  L-Selenocystathionine <=> Selenohomocysteine. L-Selenocystathionine + H2O <=> Selenohomocysteine + Ammonia + Pyruvate (R04941, EC 4.4.1.13). Catalysed by kynurenine---oxoglutarate transaminase / cysteine-S-conjugate beta-lyase / glutamine---phenylpyruvate transaminase: 125966900, 125979767.
  Selenohomocysteine <=> L-Selenomethionine. Selenohomocysteine + 5-Methyltetrahydropteroyltri-L-glutamate <=> L-Selenomethionine + Tetrahydropteroyltri-L-glutamate (R09365, EC 2.1.1.13). Catalysed by 5-methyltetrahydrofolate--homocysteine methyltransferase: mtr.
  L-Selenomethionine <=> Methaneselenol. L-Selenomethionine + H2O <=> Methaneselenol + Ammonia + 2-Oxobutanoate (R04770, EC 4.4.1.1). Catalysed by cystathionine gamma-lyase: 125975945.
  L-Selenomethionine <=> Selenomethionyl-tRNA(Met). ATP + L-Selenomethionine + tRNA(Met) <=> AMP + Diphosphate + Selenomethionyl-tRNA(Met) (R04773, EC 6.1.1.10). Catalysed by methionyl-tRNA synthetase: mars1 (125977861), mars2 (125986559).
  D-Urobilinogen <=> Bilirubin beta-diglucuronide. Bilirubin beta-diglucuronide + 2 H2O + 3 Reduced acceptor <=> D-Urobilinogen + 2 D-Glucuronate + 3 Acceptor (R04979, EC 3.2.1.31). Catalysed by beta-glucuronidase: gusb.
  GA1 <=> GA2. GA1 + H2O <=> GA2 + D-Galactose (R05112, EC 3.2.1.23). Catalysed by beta-galactosidase: glb1.
  GA2 <=> Lactosylceramide. GA2 + H2O <=> Lactosylceramide + N-Acetyl-D-galactosamine (R03492, EC 3.2.1.52). Catalysed by hexosaminidase: hexb.
  trans-3-Chloroacrylic acid <=> trans-3-Chloroallyl aldehyde. trans-3-Chloroallyl aldehyde + H2O <=> trans-3-Chloroacrylic acid + 2 H+ (R05237, EC 1.2.1.3). Catalysed by aldehyde dehydrogenase (NAD+): 125972235, 125975135, aldh3a2b, aldh16a1.
  trans-3-Chloroallyl aldehyde <=> trans-3-Chloro-2-propene-1-ol. trans-3-Chloro-2-propene-1-ol + NAD+ <=> trans-3-Chloroallyl aldehyde + NADH + H+ (R05233, EC 1.1.1.1). Catalysed by S-(hydroxymethyl)glutathione dehydrogenase / alcohol dehydrogenase: 125980495, 125987150.
  cis-3-Chloroacrylic acid <=> cis-3-Chloroallyl aldehyde. cis-3-Chloroallyl aldehyde + H2O <=> cis-3-Chloroacrylic acid + 2 H+ (R05238, EC 1.2.1.3). Catalysed by aldehyde dehydrogenase (NAD+): 125972235, 125975135, aldh3a2b, aldh16a1.
  cis-3-Chloroallyl aldehyde <=> cis-3-Chloro-2-propene-1-ol. cis-3-Chloro-2-propene-1-ol + NAD+ <=> cis-3-Chloroallyl aldehyde + NADH + H+ (R05234, EC 1.1.1.1). Catalysed by S-(hydroxymethyl)glutathione dehydrogenase / alcohol dehydrogenase: 125980495, 125987150.
  Chloroacetic acid <=> Chloroacetaldehyde. Chloroacetaldehyde + NAD+ + H2O <=> Chloroacetic acid + NADH + H+ (R05286, EC 1.2.1.3). Catalysed by aldehyde dehydrogenase (NAD+): 125972235, 125975135, aldh3a2b, aldh16a1.
  cis-2-Chloro-4-carboxymethylenebut-2-en-1,4-olide <=> 2-Chloromaleylacetate. cis-2-Chloro-4-carboxymethylenebut-2-en-1,4-olide + H2O <=> 2-Chloromaleylacetate (R05511, EC 3.1.1.45). Catalysed by carboxymethylenebutenolidase: cmbl.
  Reduced riboflavin <=> Riboflavin. Reduced riboflavin + NADP+ <=> Riboflavin + NADPH + H+ (R05707, EC 1.5.1.30). Catalysed by biliverdin reductase / flavin reductase: blvrb.
  1-Phosphatidyl-1D-myo-inositol 3,5-bisphosphate <=> 1-Phosphatidyl-1D-myo-inositol 3-phosphate. ATP + 1-Phosphatidyl-1D-myo-inositol 3-phosphate <=> ADP + 1-Phosphatidyl-1D-myo-inositol 3,5-bisphosphate (R05802, EC 2.7.1.150). Catalysed by 1-phosphatidylinositol-3-phosphate 5-kinase: pikfyve (125974095).
  Sialyl-Tn antigen <=> Tn antigen. CMP-N-acetylneuraminate + Tn antigen <=> CMP + Sialyl-Tn antigen (R05911, EC 2.4.3.3). Catalysed by alpha-N-acetylgalactosaminide alpha-2,6-sialyltransferase (sialyltransferase 7A): 125990878, 125990879, 125990880.
  GT1aalpha <=> GD1a. CMP-N-acetylneuraminate + GD1a <=> CMP + GT1aalpha (R05945). Catalysed by N-acetylgalactosaminide alpha-2,6-sialyltransferase (sialyltransferase 7F): st6galnac6 (125979772), 125980109.
  GQ1balpha <=> GT1b. CMP-N-acetylneuraminate + GT1b <=> CMP + GQ1balpha (R05951). Catalysed by N-acetylgalactosaminide alpha-2,6-sialyltransferase (sialyltransferase 7F): st6galnac6, 125980109.
  GD1a <=> GM1b. CMP-N-acetylneuraminate + GM1b <=> CMP + GD1a (R05959, EC 2.4.3.7). Catalysed by N-acetylgalactosaminide alpha-2,6-sialyltransferase (sialyltransferase 7C): st6galnac3; N-acetylgalactosaminide alpha-2,6-sialyltransferase (sialyltransferase 7D): st6galnac4; N-acetylgalactosaminide alpha-2,6-sialyltransferase (sialyltransferase 7E): 125973292, st6galnac5a (125984703); N-acetylgalactosaminide alpha-2,6-sialyltransferase (sialyltransferase 7F): st6galnac6, 125980109.
  Forssman antigen <=> Globoside. UDP-N-acetyl-D-galactosamine + Globoside <=> UDP + Forssman antigen (R05965, EC 2.4.1.88). Catalysed by globoside alpha-N-acetylgalactosaminyltransferase: 125977842.
  Forssman antigen <=> Globoside. H2O + Forssman antigen <=> N-Acetyl-D-galactosamine + Globoside (R05966, EC 3.2.1.49). Catalysed by alpha-N-acetylgalactosaminidase: naga (125990555).
  Sialyl-3-paragloboside <=> IV3NeuAc,III3Fuc-nLc4Cer. GDP-L-fucose + Sialyl-3-paragloboside <=> GDP + IV3NeuAc,III3Fuc-nLc4Cer (R06075, EC 2.4.1.-). Catalysed by galactoside alpha-1,3-fucosyltransferase 4: 125972647; galactoside alpha-1,3-fucosyltransferase 7: fut7 (125979573).
